GCF_000160535.1 (canc1993/cheshire-gapfilling): Pentose phosphate pathway
Organism: an organism or community that the file does not name
12 reactions and 11 genes.
The model file names no subsystems; reactions are grouped by the subsystem or pathway that their identifiers have in BiGG, VMH, KEGG or MetaCyc, so a group may be only a fragment of its pathway.

- 2-Dehydro-3-deoxy-D-gluconate 6-phosphate => Glyceraldehyde 3-phosphate + Pyruvate in the cytosol. 2-dehydro-3-deoxy-phosphogluconate aldolase (EC 4.1.2.55), encoded by WP_007172716.1.
- Alpha-D-Ribose 5-phosphate + D-Xylulose 5-phosphate <=> Glyceraldehyde 3-phosphate + Sedoheptulose 7-phosphate in the cytosol. Transketolase (EC 2.2.1.1), encoded by WP_044123112.1.
- D-Erythrose 4-phosphate + D-Xylulose 5-phosphate <=> D-Fructose 6-phosphate + Glyceraldehyde 3-phosphate in the cytosol. Transketolase (EC 2.2.1.1), encoded by WP_044123112.1.
- ATP + Sedoheptulose 7-phosphate => ADP + H+ + Sedoheptulose 1,7-bisphosphate in the cytosol. Phosphofructokinase (s7p) (EC 2.7.1.11), encoded by G_WP_007172919_1 or WP_007173003.1.
- Sedoheptulose 1,7-bisphosphate <=> Dihydroxyacetone phosphate + D-Erythrose 4-phosphate in the cytosol. Sedoheptulose 1,7-bisphosphate D-glyceraldehyde-3-phosphate-lyase (EC 4.1.2.13), encoded by WP_007174330.1.
- D-Glucose 6-phosphate + Nicotinamide adenine dinucleotide phosphate <=> 6-phospho-D-glucono-1,5-lactone + H+ + Nicotinamide adenine dinucleotide phosphate - reduced in the cytosol. Glucose 6-phosphate dehydrogenase (EC 1.1.1.49), encoded by WP_007174300.1.
- 6-phospho-D-glucono-1,5-lactone + H2O => 6-Phospho-D-gluconate + H+ in the cytosol. 6-phosphogluconolactonase (EC 3.1.1.31), encoded by WP_007174301.1.
- 6-Phospho-D-gluconate + Nicotinamide adenine dinucleotide phosphate => CO2 + Nicotinamide adenine dinucleotide phosphate - reduced + D-Ribulose 5-phosphate in the cytosol. Phosphogluconate dehydrogenase (EC 1.1.1.44), encoded by WP_007174299.1.
- D-Ribulose 5-phosphate <=> D-Xylulose 5-phosphate in the cytosol. Ribulose 5-phosphate 3-epimerase (EC 5.1.3.1), encoded by WP_007174308.1.
- Alpha-D-Ribose 5-phosphate <=> D-Ribulose 5-phosphate in the cytosol. Ribose-5-phosphate isomerase (EC 5.3.1.6), encoded by WP_007172901.1.
- D-Glucose 6-phosphate <=> Beta D glucose 6 phosphate in the cytosol. Glucose 6 phosphate isomerase (EC 5.3.1.9), encoded by WP_007173711.1.
- Nicotinamide adenine dinucleotide phosphate + Beta D glucose 6 phosphate => 6-phospho-D-glucono-1,5-lactone + H+ + Nicotinamide adenine dinucleotide phosphate - reduced in the cytosol. Beta-D-Glucose-6-phosphate NADP+ 1-oxoreductase (EC 1.1.1.49), encoded by WP_007174300.1.